S1SBMLmodel (Benjamin-Reyes-S/MitoCore-curation-workflow): TCA cycle
Organism: Homo sapiens
16 reactions and 17 genes.

reaction | equation | compartment | EC | gene rule | PMID
PDHm_GPRSPLIT_1: PDHm Pyruvate + CoA + NAD+ --> Acetyl-CoA + CO2 + NADH + H+ | NAD [mitochondrion] + Pyruvate [mitochondrion] + CoA [mitochondrion] + 2.3274e-06 Pseudo-metabolite of protein ENSG00000131828 [sMOMENT] + 2.3274e-06 Pseudo-metabolite of protein ENSG00000168291 [sMOMENT] + 2.3274e-06 Pseudo-metabolite of protein ENSG00000150768 [sMOMENT] + 2.3274e-06 Pseudo-metabolite of protein ENSG00000091140 [sMOMENT] + 0.000478753 prot_pool pseudometabolite for unmeasured proteins [autoPACMEN] => NADH [mitochondrion] + CO2 [mitochondrion] + Acetyl-CoA [mitochondrion] | several | 1.2.4.1, 2.3.1.12, 1.8.1.4 | PDHA1 and PDHB and DLAT and DLD | -
CSm_GPRSPLIT_1: CSm Acetyl-CoA + H2O + Oxaloacetate --> Citrate + CoA | H2O [mitochondrion] + Acetyl-CoA [mitochondrion] + Oxaloacetate [mitochondrion] + 3.42936e-06 Pseudo-metabolite of protein ENSG00000062485 [sMOMENT] + 0.000177339 prot_pool pseudometabolite for unmeasured proteins [autoPACMEN] => H [mitochondrion] + CoA [mitochondrion] + Citrate [mitochondrion] | several | 2.3.3.1 | CS | -
ACONTm_GPRSPLIT_1_TG_forward: ACONTm Citrate -> Isocitrate | Citrate [mitochondrion] + 1.06753e-06 Pseudo-metabolite of protein ENSG00000100412 [sMOMENT] + 9.11939e-05 prot_pool pseudometabolite for unmeasured proteins [autoPACMEN] => Isocitrate [mitochondrion] | several | 4.2.1.3 | ACO2 | -
ICDHxm_GPRSPLIT_1: ICDHxm Isocitrate + NAD(+) = 2-oxoglutarate + CO(2) + NADH | NAD [mitochondrion] + Isocitrate [mitochondrion] + 2.70789e-07 Pseudo-metabolite of protein ENSG00000166411 [sMOMENT] + 2.70789e-07 Pseudo-metabolite of protein ENSG00000101365 [sMOMENT] + 2.70789e-07 Pseudo-metabolite of protein ENSG00000067829 [sMOMENT] + 3.37321e-05 prot_pool pseudometabolite for unmeasured proteins [autoPACMEN] => NADH [mitochondrion] + 2-Oxoglutarate [mitochondrion] + CO2 [mitochondrion] | several | 1.1.1.41 | IDH3A and IDH3B and IDH3G | -
AKGDm_GPRSPLIT_1: AKGDm 2-Oxoglutarate + CoA + NAD+ --> Succinyl-CoA + CO2 + NADH + H+ | NAD [mitochondrion] + 2-Oxoglutarate [mitochondrion] + CoA [mitochondrion] + 1.04822e-06 Pseudo-metabolite of protein ENSG00000105953 [sMOMENT] + 1.04822e-06 Pseudo-metabolite of protein ENSG00000119689 [sMOMENT] + 1.04822e-06 Pseudo-metabolite of protein ENSG00000091140 [sMOMENT] + 0.00022942 prot_pool pseudometabolite for unmeasured proteins [autoPACMEN] => NADH [mitochondrion] + CO2 [mitochondrion] + Succinyl-CoA [mitochondrion] | several | 1.2.4.2, 1.8.1.4, 2.3.1.61 | OGDH and DLST and DLD | -
SUCOAS1m_GPRSPLIT_1_TG_reverse: SUCOAS1m GTP + Succinate + CoA --> GDP + Orthophosphate + Succinyl-CoA | Orthophosphate [mitochondrion] + GDP [mitochondrion] + Succinyl-CoA [mitochondrion] + 0.019984 Pseudo-metabolite of protein ENSG00000163541 [sMOMENT] + 0.019984 Pseudo-metabolite of protein ENSG00000172340 [sMOMENT] + 1.6539 prot_pool pseudometabolite for unmeasured proteins [autoPACMEN] => CoA [mitochondrion] + GTP [mitochondrion] + Succinate [mitochondrion] | several | 6.2.1.4 | SUCLG1 and SUCLG2 | -
SUCOAS1m_GPRSPLIT_1_TG_forward: SUCOAS1m GTP + Succinate + CoA --> GDP + Orthophosphate + Succinyl-CoA | CoA [mitochondrion] + GTP [mitochondrion] + Succinate [mitochondrion] + 0.019984 Pseudo-metabolite of protein ENSG00000163541 [sMOMENT] + 0.019984 Pseudo-metabolite of protein ENSG00000172340 [sMOMENT] + 1.6539 prot_pool pseudometabolite for unmeasured proteins [autoPACMEN] => Orthophosphate [mitochondrion] + GDP [mitochondrion] + Succinyl-CoA [mitochondrion] | several | 6.2.1.4 | SUCLG1 and SUCLG2 | -
SUCOASm_GPRSPLIT_1_TG_reverse: SUCOASm ATP + Succinate + CoA --> ADP + Orthophosphate + Succinyl-CoA | ADP [mitochondrion] + Orthophosphate [mitochondrion] + Succinyl-CoA [mitochondrion] + 2.80362e-07 Pseudo-metabolite of protein ENSG00000136143 [sMOMENT] + 1.4107e-05 prot_pool pseudometabolite for unmeasured proteins [autoPACMEN] => ATP [mitochondrion] + CoA [mitochondrion] + Succinate [mitochondrion] | several | 6.2.1.5 | SUCLA2 | -
SUCOASm_GPRSPLIT_1_TG_forward: SUCOASm ATP + Succinate + CoA --> ADP + Orthophosphate + Succinyl-CoA | ATP [mitochondrion] + CoA [mitochondrion] + Succinate [mitochondrion] + 9.97407e-06 Pseudo-metabolite of protein ENSG00000136143 [sMOMENT] + 0.000501865 prot_pool pseudometabolite for unmeasured proteins [autoPACMEN] => ADP [mitochondrion] + Orthophosphate [mitochondrion] + Succinyl-CoA [mitochondrion] | several | 6.2.1.5 | SUCLA2 | -
ICDHyrm_GPRSPLIT_1_TG_reverse: ICDHyrm Isocitrate + NADP(+) -> 2-oxoglutarate + CO(2) + NADPH | NADPH [mitochondrion] + 2-Oxoglutarate [mitochondrion] + CO2 [mitochondrion] + 7.93651e-05 Pseudo-metabolite of protein ENSG00000182054 [sMOMENT] + 0.0040404 prot_pool pseudometabolite for unmeasured proteins [autoPACMEN] => NADP [mitochondrion] + Isocitrate [mitochondrion] | several | 1.1.1.42 | IDH2 | -
ACONTm_GPRSPLIT_1_TG_reverse: ACONTm Citrate -> Isocitrate | Isocitrate [mitochondrion] + 5.34188e-05 Pseudo-metabolite of protein ENSG00000100412 [sMOMENT] + 0.0045633 prot_pool pseudometabolite for unmeasured proteins [autoPACMEN] => Citrate [mitochondrion] | several | 4.2.1.3 | ACO2 | -
ICDHyrm_GPRSPLIT_1_TG_forward: ICDHyrm Isocitrate + NADP(+) -> 2-oxoglutarate + CO(2) + NADPH | NADP [mitochondrion] + Isocitrate [mitochondrion] + 3.45066e-06 Pseudo-metabolite of protein ENSG00000182054 [sMOMENT] + 0.000175669 prot_pool pseudometabolite for unmeasured proteins [autoPACMEN] => NADPH [mitochondrion] + 2-Oxoglutarate [mitochondrion] + CO2 [mitochondrion] | several | 1.1.1.42 | IDH2 | -
FUMm_GPRSPLIT_1_TG_forward: FUMm Fumarate + H2O --> (S)-Malate | H2O [mitochondrion] + Fumarate [mitochondrion] + 4.2735e-07 Pseudo-metabolite of protein ENSG00000091483 [sMOMENT] + 2.33491e-05 prot_pool pseudometabolite for unmeasured proteins [autoPACMEN] => (S)-Malate [mitochondrion] | several | 4.2.1.2 | FH | -
FUMm_GPRSPLIT_1_TG_reverse: FUMm Fumarate + H2O --> (S)-Malate | (S)-Malate [mitochondrion] + 7.22439e-06 Pseudo-metabolite of protein ENSG00000091483 [sMOMENT] + 0.000394719 prot_pool pseudometabolite for unmeasured proteins [autoPACMEN] => H2O [mitochondrion] + Fumarate [mitochondrion] | several | 4.2.1.2 | FH | -
MDHm_GPRSPLIT_1_TG_forward: MDHm (S)-Malate + NAD+ --> Oxaloacetate + NADH + H+ | NAD [mitochondrion] + (S)-Malate [mitochondrion] + 3.85802e-07 Pseudo-metabolite of protein ENSG00000146701 [sMOMENT] + 1.36971e-05 prot_pool pseudometabolite for unmeasured proteins [autoPACMEN] => H [mitochondrion] + NADH [mitochondrion] + Oxaloacetate [mitochondrion] | several | 1.1.1.37 | MDH2 | -
MDHm_GPRSPLIT_1_TG_reverse: MDHm (S)-Malate + NAD+ --> Oxaloacetate + NADH + H+ | H [mitochondrion] + NADH [mitochondrion] + Oxaloacetate [mitochondrion] + 2.89352e-07 Pseudo-metabolite of protein ENSG00000146701 [sMOMENT] + 1.02729e-05 prot_pool pseudometabolite for unmeasured proteins [autoPACMEN] => NAD [mitochondrion] + (S)-Malate [mitochondrion] | several | 1.1.1.37 | MDH2 | -